KBase model GCF_000046705.1: Vitamin B6 metabolism
Organism: Bartonella henselae str. Houston-1
8 reactions and 6 genes.
The model file names no subsystems; reactions are grouped by the subsystem or pathway that their identifiers have in BiGG, VMH, KEGG or MetaCyc, so a group may be only a fragment of its pathway.

1. pyridoxine 5'-phosphate synthase, EC 2.6.99.2
   1-deoxy-D-xylulose5-phosphate + 3-Amino-2-oxopropyl phosphate → 2 H2O + Phosphate + H+ + Pyridoxine phosphate  (cytosol)
   Genes: BH_RS05295
   KEGG R05838

2. Pyridoxine 5-phosphate:oxygen oxidoreductase (deaminating), EC 1.4.3.5
   O2 + Pyridoxine phosphate → Pyridoxal phosphate + H2O2  (cytosol)
   Genes: BH_RS02105
   KEGG R00278

3. D-erythrose 4-phosphate:NAD+ oxidoreductase, EC 1.2.1.72
   H2O + NAD + D-Erythrose4-phosphate → NADH + 2 H+ + 4-Phosphoerythronate  (cytosol)
   Genes: BH_RS07540
   KEGG R01825

4. Pyridoxamine-5'-phosphate:oxygen oxidoreductase (deaminating), EC 1.4.3.5
   H2O + O2 + Pyridoxamine phosphate → NH3 + Pyridoxal phosphate + H2O2  (cytosol)
   Genes: BH_RS02105
   KEGG R00277

5. NAD-dependent threonine 4-phosphate dehydrogenase, EC 1.1.1.262
   NAD + 4-(Phosphonooxy)-threonine ⇌ NADH + H+ + 2-Amino-3-oxo-4-phosphonooxybutyrate  (cytosol)
   Genes: BH_RS02670
   KEGG R05681

6. O-Phospho-4-hydroxy-L-threonine phospho-lyase (adding water), EC 4.2.3.1
   H2O + 4-(Phosphonooxy)-threonine → Phosphate + 4-Hydroxy-L-threonine  (cytosol)
   Genes: BH_RS02200
   KEGG R05086

7. O-Phospho-4-hydroxy-L-threonine:2-oxoglutarate aminotransferase, EC 2.6.1.52
   2-Oxoglutarate + 4-(Phosphonooxy)-threonine ⇌ L-Glutamate + 2-Oxo-3-hydroxy-4-phosphobutanoate  (cytosol)
   Genes: BH_RS01840
   KEGG R05085

8. Pyridoxal 5-phosphate synthase
   L-Glutamine + Glyceraldehyde3-phosphate + D-Ribulose5-phosphate → 3 H2O + Phosphate + Pyridoxal phosphate + L-Glutamate + H+  (cytosol)